Organism: Bacteroides xylanisolvens XB1A
Category: Metabolite Pathway / Metabolic
Propagated by homology from SMP0000943

## Description
The sulfur metabolism pathway starts in three possible ways. The first is the uptake of sulfate through an active transport reaction via a sulfate transport system containing an ATP-binding protein which hydrolyses ATP. Sulfate is converted by the sulfate adenylyltransferase enzymatic complex to adenosine phosphosulfate through the addition of adenine from a molecule of ATP, along with one phosphate group. Adenosine phosphosulfate is further converted to phoaphoadenosine phosphosulfate through an ATP hydrolysis and dehydrogenation reaction by the adenylyl-sulfate kinase. Phoaphoadenosine phosphosulfate is finally dehydrogenated and converted to sulfite by phosphoadenosine phosphosulfate reductase. This reaction requires magnesium, and adenosine 3',5'-diphosphate is the bi-product. A thioredoxin is also oxidized. Sulfite can also be produced from the dehydrogenation of cyanide along with the conversion of thiosulfate to thiocyanate by the thiosulfate sulfurtransferase enzymatic complex. Sulfite next undergoes a series of reactions that lead to the production of pyruvic acid, which is a precursor for pathways such as gluconeogenesis. The first reaction in this series is the conversion of sulfite to hydrogen sulfide through hygrogenation and the deoxygenation of sulfite to form a water molecule. The reaction is catalyzed by the sulfite reductase [NADPH] flavoprotein alpha and beta components. Siroheme, 4Fe-4S, flavin mononucleotide, and FAD function as cofactors or prosthetic groups. Hydrogen sulfide next undergoes dehydrogenation in a reversible reaction to form L-Cysteine and acetic acid, via the cysteine synthase complex and the coenzyme pyridoxal 5'-phosphate. L-Cysteine is dehydrogenated and converted to 2-aminoacrylic acid (a bronsted acid) and hydrogen sulfide(which may be reused) by a larger enzymatic complex composed of cysteine synthase A/B, protein malY, cystathionine-β-lyase, and tryptophanase, along with the coenzyme pyridoxal 5'-phosphate. 2-aminoacrylic acid isomerizes to 2-iminopropanoate, which along with a water molecule and a hydrogen ion is lastly converted to pyruvic acid and ammonium in a spontaneous fashion. The second possible initial starting point for sulfur metabolism is the import of taurine(an alternate sulfur source) into the cytoplasm via the taurine ABC transporter complex. Taurine, oxoglutaric acid, and oxygen are converted to sulfite by the alpha-ketoglutarate-dependent taurine dioxygenase. Carbon dioxide, succinic acid, and aminoacetaldehyde are bi-products of this reaction. Sulfite next enters pyruvic acid synthesis as already described. The third variant of sulfur metabolism starts with the import of an alkyl sulfate, in this case 1-butanesulfonate, into the cytoplasm via an aliphatic sulfonate ABC transporter complex which hydrolyses ATP. 1-butanesulfonate is dehydrogenated and along with oxygen is converted to sulfite and betaine aldehyde by the FMNH2-dependent alkanesulfonate monooxygenase enzyme. Water and flavin mononucleotide(which is used in a subsequent reaction as a prosthetic group) are also produced. Sulfite is next converted to pyruvic acid by the process already described.

Pathway: Sulfur Metabolism (Isethionate) (SMP0419505)